Cardiolipin Biosynthesis CL(20:2(11Z,14Z)/20:5(5Z,8Z,11Z,14Z,17Z)/14:0/22:5(4Z,7Z,10Z,13Z,16Z)) (SMP0251531)

Organism: Homo sapiens
Category: Metabolite Pathway / Metabolic

Reactions among these elements
1. Dihydroxyacetone phosphate + NADH => Glycerol 3-phosphate + NAD; catalyst: Glycerol-3-phosphate dehydrogenase [NAD(+)], cytoplasmic (GPD1)
2. Eicosadienoyl-CoA + Glycerol 3-phosphate => Coenzyme A + LysoPA(20:2(11Z,14Z)/0:0); catalyst: Glycerol-3-phosphate acyltransferase (GPAM)
3. LysoPA(20:2(11Z,14Z)/0:0) + Eicosapentaenoyl-CoA => Coenzyme A + PA(20:2(11Z,14Z)/20:5(5Z,8Z,11Z,14Z,17Z)); catalyst: 1-Acyl-sn-glycerol-3-phosphate acyltransferase epsilon

Proteins
Glycerol-3-phosphate dehydrogenase [NAD(+)], cytoplasmic (GPD1, P21695); 1-Acyl-sn-glycerol-3-phosphate acyltransferase epsilon (AGPAT5, Q9NUQ2); Phosphatidate cytidylyltransferase 2 (CDS2, O95674); CDP-diacylglycerol--glycerol-3-phosphate 3-phosphatidyltransferase, mitochondrial (PGS1, Q32NB8); Phosphatidylglycerophosphatase and protein-tyrosine phosphatase 1 (PTPMT1, Q8WUK0); Cardiolipin synthase (CRLS1, Q9UJA2); Glycerol-3-phosphate acyltransferase

Genes in the diagram
GPAM

Metabolites
Coenzyme A; Cytidine monophosphate; Cytidine triphosphate; Dihydroxyacetone phosphate; Eicosadienoyl-CoA; Eicosapentaenoyl-CoA; Glycerol 3-phosphate; Hydrogen Ion; LysoPA(20:2(11Z,14Z)/0:0); NAD; NADH; PA(20:2(11Z,14Z)/20:5(5Z,8Z,11Z,14Z,17Z)); PG(16:0/16:0); Phosphate; Pyrophosphate; Water

Summary
Cardiolipin (CL) is an important component of the inner mitochondrial membrane where it constitutes about 20% of the total lipid composition. It is essential for the optimal function of numerous enzymes that are involved in mitochondrial energy metabolism (Wikipedia). Cardiolipin biosynthesis occurs mainly in the mitochondria, but there also exists an alternative synthesis route for CDP-diacylglycerol that takes place in the endoplasmic reticulum. This second route may supplement this pathway. All membrane-localized enzymes are coloured dark green in the image. First, dihydroxyacetone phosphate (or glycerone phosphate) from glycolysis is used by the cytosolic enzyme glycerol-3-phosphate dehydrogenase [NAD(+)] to synthesize sn-glycerol 3-phosphate. Second, the mitochondrial outer membrane enzyme glycerol-3-phosphate acyltransferase esterifies an acyl-group to the sn-1 position of sn-glycerol 3-phosphate to form 1-acyl-sn-glycerol 3-phosphate (lysophosphatidic acid or LPA). Third, the enzyme 1-acyl-sn-glycerol-3-phosphate acyltransferase converts LPA into phosphatidic acid (PA or 1,2-diacyl-sn-glycerol 3-phosphate) by esterifying an acyl-group to the sn-2 position of the glycerol backbone. PA is then transferred to the inner mitochondrial membrane to continue cardiolipin synthesis. Fourth, magnesium-dependent phosphatidate cytidylyltransferase catalyzes the conversion of PA into CDP-diacylglycerol. Fifth, CDP-diacylglycerol--glycerol-3-phosphate 3-phosphatidyltransferase synthesizes phosphatidylglycerophosphate (PGP). Sixth, phosphatidylglycerophosphatase and protein-tyrosine phosphatase dephosphorylates PGP to form phosphatidylglycerol (PG). Last, cardiolipin synthase catalyzes the synthesis of cardiolipin by transferring a phosphatidyl group from a second CDP-diacylglycerol to PG. It requires a divalent metal cation cofactor.

References
PMID 16678169, PMID 21173190, PMID 22409430, PMID 18238778, PMID 16460752, PMID 24549054, PMID 7772607, PMID 14702039, PMID 17974005